Nucleotide metabolism - Fretibacterium fastidiosum
KEGG pathway sbr01232
Organism: Fretibacterium fastidiosum (Prokaryotes > Bacteria > Synergistota > Fretibacterium)
The steps and any description are KEGG's general ones. This genome's genes are matched to them by orthology.
Only part of this genome's gene assignments is listed here.
Class: Pathway map

## Pyrimidine ribonucleotide biosynthesis, UMP => UDP/UTP,CDP/CTP (module M00052, partly present)
Step 1: UMP <=> UDP. ATP + UMP <=> ADP + UDP (R00158, EC 2.7.4.22). Catalysed by uridylate kinase: SY1_07490.
Step 2: UDP <=> UTP. Reaction R00156.
Step 3: UTP => CTP. ATP + UTP + Ammonia <=> ADP + Orthophosphate + CTP (R00571, EC 6.3.4.2). Catalysed by CTP synthase: SY1_08170. Alternatively: ATP + UTP + L-Glutamine + H2O <=> ADP + Orthophosphate + CTP + L-Glutamate (R00573, EC 6.3.4.2). Catalysed by CTP synthase: SY1_08170.
Step 4: CTP <=> CDP. Reaction R00570.

## Adenine ribonucleotide biosynthesis, IMP => ADP,ATP (module M00049, partly present)
Step 1: IMP => N6-(1,2-Dicarboxyethyl)-AMP. GTP + IMP + L-Aspartate <=> GDP + Orthophosphate + N6-(1,2-Dicarboxyethyl)-AMP (R01135, EC 6.3.4.4). Catalysed by adenylosuccinate synthase: SY1_22570.
Step 2: N6-(1,2-Dicarboxyethyl)-AMP => AMP. Reaction R01083.
Step 3: AMP <=> ADP. ATP + AMP <=> 2 ADP (R00127, EC 2.7.4.3). Catalysed by adenylate kinase: SY1_08650.
Step 4: ADP <=> ATP. Reaction R00331.

## Guanine ribonucleotide biosynthesis, IMP => GDP,GTP (module M00050, partly present)
Step 1: IMP => Xanthosine 5'-phosphate. IMP + NAD+ + H2O <=> Xanthosine 5'-phosphate + NADH + H+ (R01130, EC 1.1.1.205). Catalysed by IMP dehydrogenase: SY1_15340.
Step 2: Xanthosine 5'-phosphate => GMP. Reaction R01230 or R01231.
Step 3: GMP <=> GDP. ATP + GMP <=> ADP + GDP (R00332, EC 2.7.4.8). Catalysed by guanylate kinase: SY1_13080.
Step 4: GDP <=> GTP. Reaction R00330.

## Guanine ribonucleotide degradation, GMP => Urate (module M00959, partly present)
Step 1: GMP => Guanosine. GMP + H2O <=> Guanosine + Orthophosphate (R01227, EC 3.1.3.5). Catalysed by 5'-nucleotidase / UDP-sugar diphosphatase: SY1_15220.
Step 2: Guanosine <=> Guanine. Guanosine + Orthophosphate <=> Guanine + alpha-D-Ribose 1-phosphate (R02147, EC 2.4.2.1). Catalysed by purine-nucleoside phosphorylase: SY1_11580.
Step 3: Guanine => Xanthine. Reaction R01676.
Step 4: Xanthine => Urate. Reaction R02103 or R02107.

## Further reactions
  dUTP => dUMP. dUTP + H2O <=> dUMP + Diphosphate (R02100, EC 3.6.1.23). Catalysed by dUTP diphosphatase: SY1_00120.
  IMP => Inosine. IMP + H2O <=> Inosine + Orthophosphate (R01126, EC 3.1.3.5). Catalysed by 5'-nucleotidase / UDP-sugar diphosphatase: SY1_15220.
  AMP => Adenosine. AMP + H2O <=> Adenosine + Orthophosphate (R00183, EC 3.1.3.5). Catalysed by 5'-nucleotidase / UDP-sugar diphosphatase: SY1_15220.
  Inosine <=> Hypoxanthine. Inosine + Orthophosphate <=> Hypoxanthine + alpha-D-Ribose 1-phosphate (R01863, EC 2.4.2.1). Catalysed by purine-nucleoside phosphorylase: SY1_11580.
  Adenine => Hypoxanthine. Adenine + H2O <=> Hypoxanthine + Ammonia (R01244, EC 3.5.4.2). Catalysed by adenine deaminase: SY1_18740.
  Hypoxanthine => IMP. IMP + Diphosphate <=> Hypoxanthine + 5-Phospho-alpha-D-ribose 1-diphosphate (R01132, EC 2.4.2.8). Catalysed by hypoxanthine phosphoribosyltransferase: SY1_07050.
  dGMP => Deoxyguanosine. dGMP + H2O <=> Deoxyguanosine + Orthophosphate (R01968, EC 3.1.3.5). Catalysed by 5'-nucleotidase / UDP-sugar diphosphatase: SY1_15220.
  Deoxyguanosine <=> Guanine. Deoxyguanosine + Orthophosphate <=> Guanine + 2-Deoxy-D-ribose 1-phosphate (R01969, EC 2.4.2.1). Catalysed by purine-nucleoside phosphorylase: SY1_11580.
  Guanine => GMP. GMP + Diphosphate <=> Guanine + 5-Phospho-alpha-D-ribose 1-diphosphate (R01229, EC 2.4.2.8). Catalysed by hypoxanthine phosphoribosyltransferase: SY1_07050.
  dGMP <=> dGDP. ATP + dGMP <=> ADP + dGDP (R02090, EC 2.7.4.8). Catalysed by guanylate kinase: SY1_13080.
  Uracil => UMP. UMP + Diphosphate <=> Uracil + 5-Phospho-alpha-D-ribose 1-diphosphate (R00966, EC 2.4.2.9). Catalysed by uracil phosphoribosyltransferase: SY1_11160.
  UMP => Uridine. UMP + H2O <=> Uridine + Orthophosphate (R00963, EC 3.1.3.5). Catalysed by 5'-nucleotidase / UDP-sugar diphosphatase: SY1_15220.
  Uridine => UMP. ATP + Uridine <=> ADP + UMP (R00964, EC 2.7.1.48). Catalysed by uridine kinase: SY1_18770.
  Uridine => UMP. GTP + Uridine <=> GDP + UMP (R00968, EC 2.7.1.48). Catalysed by uridine kinase: SY1_18770.
  CMP => Cytidine. CMP + H2O <=> Cytidine + Orthophosphate (R00511, EC 3.1.3.5). Catalysed by 5'-nucleotidase / UDP-sugar diphosphatase: SY1_15220.
  Cytidine => CMP. ATP + Cytidine <=> ADP + CMP (R00513, EC 2.7.1.48). Catalysed by uridine kinase: SY1_18770.
  Cytidine => CMP. GTP + Cytidine <=> GDP + CMP (R00517, EC 2.7.1.48). Catalysed by uridine kinase: SY1_18770.
  dUMP => Deoxyuridine. dUMP + H2O <=> Deoxyuridine + Orthophosphate (R02102, EC 3.1.3.5). Catalysed by 5'-nucleotidase / UDP-sugar diphosphatase: SY1_15220.
  dCMP => Deoxycytidine. dCMP + H2O <=> Deoxycytidine + Orthophosphate (R01664, EC 3.1.3.5). Catalysed by 5'-nucleotidase / UDP-sugar diphosphatase: SY1_15220.
  dCTP => dUTP. dCTP + H2O <=> dUTP + Ammonia (R02325, EC 3.5.4.13). Catalysed by dCTP deaminase: SY1_00700.
  dTMP => Thymidine. dTMP + H2O <=> Thymidine + Orthophosphate (R01569, EC 3.1.3.5). Catalysed by 5'-nucleotidase / UDP-sugar diphosphatase: SY1_15220.
  dTTP => dTMP. dTTP + H2O <=> dTMP + Diphosphate (R11323, EC 3.6.1.-). Catalysed by nucleoside triphosphate pyrophosphatase: SY1_22870.
  Adenosine <=> Adenine. Adenosine + Orthophosphate <=> Adenine + alpha-D-Ribose 1-phosphate (R01561, EC 2.4.2.1). Catalysed by purine-nucleoside phosphorylase: SY1_11580.
  Xanthine => Xanthosine 5'-phosphate. Xanthosine 5'-phosphate + Diphosphate <=> Xanthine + 5-Phospho-alpha-D-ribose 1-diphosphate (R02142, EC 2.4.2.8). Catalysed by hypoxanthine phosphoribosyltransferase: SY1_07050.
  Xanthosine 5'-phosphate => Xanthosine. Xanthosine 5'-phosphate + H2O <=> Xanthosine + Orthophosphate (R02719, EC 3.1.3.5). Catalysed by 5'-nucleotidase / UDP-sugar diphosphatase: SY1_15220.
  Xanthosine <=> Xanthine. Xanthosine + Orthophosphate <=> Xanthine + alpha-D-Ribose 1-phosphate (R02297, EC 2.4.2.1). Catalysed by purine-nucleoside phosphorylase: SY1_11580.
  ATP => dATP. ATP + Formate <=> dATP + CO2 + H2O (R11634, EC 1.1.98.6). Catalysed by ribonucleoside-triphosphate reductase (formate): SY1_17350.
  GTP => dGTP. GTP + Formate <=> dGTP + CO2 + H2O (R11633, EC 1.1.98.6). Catalysed by ribonucleoside-triphosphate reductase (formate): SY1_17350.
  UTP => UMP. UTP + H2O <=> UMP + Diphosphate (R00662, EC 3.6.1.-). Catalysed by nucleoside triphosphate pyrophosphatase: SY1_22870.
  UTP => dUTP. UTP + Formate <=> dUTP + CO2 + H2O (R11635, EC 1.1.98.6). Catalysed by ribonucleoside-triphosphate reductase (formate): SY1_17350.
  CTP => CMP. CTP + H2O <=> CMP + Diphosphate (R00515, EC 3.6.1.-). Catalysed by nucleoside triphosphate pyrophosphatase: SY1_22870.
  CTP => dCTP. CTP + Formate <=> dCTP + CO2 + H2O (R11636, EC 1.1.98.6). Catalysed by ribonucleoside-triphosphate reductase (formate): SY1_17350.
  XTP => Xanthosine 5'-phosphate. XTP + H2O <=> Xanthosine 5'-phosphate + Diphosphate (R02720, EC 3.6.1.66). Catalysed by XTP/dITP diphosphohydrolase: SY1_18040.
  dITP => 2'-Deoxyinosine 5'-phosphate. dITP + H2O <=> 2'-Deoxyinosine 5'-phosphate + Diphosphate (R03531, EC 3.6.1.66). Catalysed by XTP/dITP diphosphohydrolase: SY1_18040.
  2'-Deoxyinosine 5'-phosphate => Deoxyinosine. 2'-Deoxyinosine 5'-phosphate + H2O <=> Deoxyinosine + Orthophosphate (R12958, EC 3.1.3.5). Catalysed by 5'-nucleotidase / UDP-sugar diphosphatase: SY1_15220.
  Deoxyinosine <=> Hypoxanthine. Deoxyinosine + Orthophosphate <=> Hypoxanthine + 2-Deoxy-D-ribose 1-phosphate (R02748, EC 2.4.2.1). Catalysed by purine-nucleoside phosphorylase: SY1_11580.
  dAMP <=> dADP. ATP + dAMP <=> ADP + dADP (R01547, EC 2.7.4.3). Catalysed by adenylate kinase: SY1_08650.
  dAMP => Deoxyadenosine. dAMP + H2O <=> Deoxyadenosine + Orthophosphate (R02088, EC 3.1.3.5). Catalysed by 5'-nucleotidase / UDP-sugar diphosphatase: SY1_15220.
  Deoxyadenosine <=> Adenine. Deoxyadenosine + Orthophosphate <=> Adenine + 2-Deoxy-D-ribose 1-phosphate (R02557, EC 2.4.2.1). Catalysed by purine-nucleoside phosphorylase: SY1_11580.
